Redox Metabolism in an organism or community that the file does not name
Subsystem of SRR9206366.asm1 (Gibbons-Lab/2021_microbiome_course_data), a genome-scale metabolic model of an organism or community that the file does not name. It holds 4 reactions and 4 genes.
The model file names no subsystems; reactions are grouped by the subsystem or pathway that their identifiers have in BiGG, VMH, KEGG or MetaCyc, so a group may be only a fragment of its pathway.

reaction | equation | compartment | EC | gene rule | PMID
CYTBD2 | 2 H+ [cytosol] + Menaquinol 8 [cytosol] + 0.5 O2 [cytosol] -> H2O [cytosol] + 2 H+ [extracellular space] + Menaquinone 8 [cytosol] | several | - | k141_1_81 and k141_27_70 | -
Nitronate Monooxygenase | Ethanolamine + Reduced FMN + O2 -> Acetaldehyde + FMN C17H19N4O9P + Nitrite + 6 H+ | cytosol | - | k141_24_13 | -
CMCBTFL | Carboxymycobactin T (R=8 carbon, final carbon is carboxyl group) [cytosol] + Iron (Fe3+) [extracellular space] -> Iron(III) chelated carboxymycobactin T (R=8 carbon, final carbon is carboxyl group) [cytosol] | several | - | k141_30_35 | -
CMCBTFU | Iron(III) chelated carboxymycobactin T (R=8 carbon, final carbon is carboxyl group) -> Carboxymycobactin T (R=8 carbon, final carbon is carboxyl group) + Iron (Fe3+) + H+ | cytosol | - | k141_30_35 | -

Genes: k141_30_35, k141_1_81, k141_27_70, k141_24_13